Benzoate degradation in an organism or community that the file does not name
Subsystem of 1496.2544.PATRIC.KEGGprot.bhi (csbl/cdifficile_diet_interactions), a genome-scale metabolic model of an organism or community that the file does not name. It holds 4 reactions and 8 genes.
The model file names no subsystems; reactions are grouped by the subsystem or pathway that their identifiers have in BiGG, VMH, KEGG or MetaCyc, so a group may be only a fragment of its pathway.
Gene identifiers with a prefix, such as pnp:IJ22_48610, appear to be sequence matches in KEGG and can belong to other species.

1. 2-Hydroxymuconate-Semialdehyde Formylhydrolase (rxn01896_c), EC 3.7.1.9
   2-Hydroxymuconic semialdehyde + H2O -> Formate + H+ + Oxopent-4-enoate  (cytosol)
   Genes: pnp:IJ22_48610

2. 4-Carboxymuconolactone carboxy-lyase (rxn02483_c), EC 4.1.1.44
   4-Carboxymuconolactone + H+ -> CO2 + 3-oxoadipate-enol-lactone  (cytosol)
   Genes: mhu:Mhun_2735 or rsc:RCFBP_11121

3. 4-Carboxymethylbut-3-en-4-olide enol-lactonohydrolase (rxn02144_c), EC 3.1.1.24
   3-oxoadipate-enol-lactone + H2O <-> 3-Oxoadipate + H+  (cytosol)
   Genes: play:DNR44_016215 or prt:AUC31_05655 or bcl:ABC1120 or mett:CIT01_04380

4. 2,5-Dihydro-5-oxofuran-2-acetate lyase (decyclizing) (rxn15641_c), EC 5.5.1.1
   cis,cis-Muconate + H+ <-> (+)-Muconolactone  (cytosol)
   Genes: pdx:Psed_0821